One subsystem of Model Exported from COBRA Toolbox (duartetorreserick/Genome-scale_metabolic_reconstruction), a genome-scale metabolic model of an organism or community that the file does not name: 6 reactions and 11 genes.
The model file names no subsystems; reactions are grouped by the subsystem or pathway that their identifiers have in BiGG, VMH, KEGG or MetaCyc, so a group may be only a fragment of its pathway.

reaction | equation | compartment | EC | gene rule | PMID
Glycine:2-oxoglutarate aminotransferase | 2-oxoglutarate + glycine <=> L-glutamate + glyoxylate | cytosol | 2.6.1.4 | G_PHVUL.006G029100 [PHVUL.006G029100] or G_PHVUL.002G150800 [PHVUL.002G150800] | -
ATP:(R)-glycerate 3-phosphotransferase | ATP + (R)-glycerate => H+ + ADP + 3-phospho-D-glycerate | cytosol | 2.7.1.31 | G_PHVUL.005G173200 [PHVUL.005G173200] | -
D-Ribulose 1,5-bisphosphate carboxy-lyase (dimerizing) | oxygen + D-ribulose-1,5-bisphosphate => 2 H+ + 2-phosphoglycolate + 3-phospho-D-glycerate | cytosol | 1.13.11.- | - | -
2-Phosphoglycolate phosphohydrolase | H2O + 2-phosphoglycolate => phosphate + glycolate | cytosol | 3.1.3.18 | G_PHVUL.008G051700 [PHVUL.008G051700] or G_PHVUL.006G136400 [PHVUL.006G136400] | -
(S)-2-Hydroxy-acid:oxygen 2-oxidoreductase | oxygen + glycolate => glyoxylate + hydrogen peroxide | cytosol | 1.1.3.15 | - | -
D-Glycerate:NADP+ 2-oxidoreductase | NAD+ + (R)-glycerate <=> H+ + NADH + hydroxypyruvate | cytosol | 1.1.1.29 | G_PHVUL.007G019300 [PHVUL.007G019300] or G_PHVUL.005G002200 [PHVUL.005G002200] or G_PHVUL.010G086901 [PHVUL.010G086901] or G_PHVUL.010G087100 [PHVUL.010G087100] or G_PHVUL.010G149000 [PHVUL.010G149000] or G_PHVUL.010G087300 [PHVUL.010G087300] | -

Genes: G_PHVUL.008G051700, G_PHVUL.006G136400, G_PHVUL.006G029100, G_PHVUL.002G150800, G_PHVUL.005G173200, G_PHVUL.007G019300, G_PHVUL.005G002200, G_PHVUL.010G086901, G_PHVUL.010G087100, G_PHVUL.010G149000, G_PHVUL.010G087300

Subsystem: photorespiration